One subsystem of 596315.3 (emmamglass/ProbioticsAndWomensHealth), a genome-scale metabolic model of Peptostreptococcus stomatis DSM 17678: 6 reactions and 8 genes.
The model file names no subsystems; reactions are grouped by the subsystem or pathway that their identifiers have in BiGG, VMH, KEGG or MetaCyc, so a group may be only a fragment of its pathway.
Identifiers like phx:KGNDJEFE_00092 are KEGG genes, often of other species, which seem to stand in for this genome's matching genes.

1. Pyruvic Carboxylase, EC 6.4.1.1
   ATP + Pyruvate + H2CO3 -> ADP + Phosphate + Oxaloacetate + H+  (cytosol)
   Genes: phx:KGNDJEFE_00092

2. Citrate Synthase, EC 2.3.3.1, 2.3.3.16, 2.3.3.3
   H2O + Acetyl-CoA + Oxaloacetate -> CoA + H+ + Citrate  (cytosol)
   Genes: coo:CCU_08620

3. Aconitate Hydratase, EC 4.2.1.3, 4.2.1.4
   Citrate <-> H2O + cis-Aconitate  (cytosol)
   Genes: cdc:CD196_0782

4. Aconitate Hydratase, Cytoplasmic, Putative / Citrate Hydro-Lyase/Aconitase, Putative, EC 4.2.1.3
   cis-Aconitate + H2O <-> Isocitrate  (cytosol)
   Genes: cdc:CD196_0782

5. Isocitrate dehydrogenase (NAD+), EC 1.1.1.286, 1.1.1.41
   NAD + Isocitrate -> NADH + CO2 + 2-Oxoglutarate  (cytosol)
   Genes: cdf:CD630_08340

6. Complex_II, EC 1.3.5.1
   Succinate + Q <-> Fumarate + QH2  (cytosol)
   Genes: fva:FV113G1_03730 or slp:Slip_0223 or caba:SBC2_75270 or dsy:DSY3139

Subsystem: Citrate cycle (TCA cycle)